One subsystem of SRR9205885.asm1 (Gibbons-Lab/2021_microbiome_course_data), a genome-scale metabolic model of an organism or community that the file does not name: 226 reactions and 83 genes (part 1 of 2).
The model file names no subsystems; reactions are grouped by the subsystem or pathway that their identifiers have in BiGG, VMH, KEGG or MetaCyc, so a group may be only a fragment of its pathway.

reaction | equation | compartment | EC | gene rule | PMID
1,2 diacylglycerol transport via flipping (periplasm to cytoplasm, n-C12:0) | 1,2-Diacyl-sn-glycerol (didodecanoyl, n-C12:0) [periplasm] → 1,2-Diacyl-sn-glycerol (didodecanoyl, n-C12:0) [cytosol] | several | - | - | -
1,2 diacylglycerol transport via flipping (periplasm to cytoplasm, n-C14:0) | 1,2-Diacyl-sn-glycerol (ditetradecanoyl, n-C14:0) [periplasm] → 1,2-Diacyl-sn-glycerol (ditetradecanoyl, n-C14:0) [cytosol] | several | - | - | -
1,2 diacylglycerol transport via flipping (periplasm to cytoplasm, n-C14:1) | 1,2-Diacyl-sn-glycerol (ditetradec-7-enoyl, n-C14:1) [periplasm] → 1,2-Diacyl-sn-glycerol (ditetradec-7-enoyl, n-C14:1) [cytosol] | several | - | - | -
1,2 diacylglycerol transport via flipping (periplasm to cytoplasm, n-C16:0) | 1,2-Diacyl-sn-glycerol (dihexadecanoyl, n-C16:0) [periplasm] → 1,2-Diacyl-sn-glycerol (dihexadecanoyl, n-C16:0) [cytosol] | several | - | - | -
1,2 diacylglycerol transport via flipping (periplasm to cytoplasm, n-C16:1) | 1,2-Diacyl-sn-glycerol (dihexadec-9-enoyl, n-C16:1) [periplasm] → 1,2-Diacyl-sn-glycerol (dihexadec-9-enoyl, n-C16:1) [cytosol] | several | - | - | -
1,2 diacylglycerol transport via flipping (periplasm to cytoplasm, n-C18:0) | 1,2-Diacyl-sn-glycerol (dioctadecanoyl, n-C18:0) [periplasm] → 1,2-Diacyl-sn-glycerol (dioctadecanoyl, n-C18:0) [cytosol] | several | - | - | -
1,2 diacylglycerol transport via flipping (periplasm to cytoplasm, n-C18:1) | 1,2-Diacyl-sn-glycerol (dioctadec-11-enoyl, n-C18:1) [periplasm] → 1,2-Diacyl-sn-glycerol (dioctadec-11-enoyl, n-C18:1) [cytosol] | several | - | - | -
(R)-Propane-1,2-diol facilitated transport (periplasm) | (R)-Propane-1,2-diol [periplasm] ⇌ (R)-Propane-1,2-diol [cytosol] | several | - | k141_39_58 | -
(S)-Propane-1,2-diol facilitated transport (periplasm) | (S)-Propane-1,2-diol [periplasm] ⇌ (S)-Propane-1,2-diol [cytosol] | several | - | k141_39_58 | -
1,4-alpha-D-glucan transport via ABC system (periplasm) | 1,4-alpha-D-glucan [periplasm] + ATP [cytosol] + H2O [cytosol] → 1,4-alpha-D-glucan [cytosol] + ADP [cytosol] + H+ [cytosol] + Phosphate [cytosol] | several | - | k141_28_159 or k141_67_7 | -
2 5 diketo D gluconate transport via proton symport  reversible  periplasm | 2,5-diketo-D-gluconate [periplasm] + H+ [periplasm] → 2,5-diketo-D-gluconate [cytosol] + H+ [cytosol] | several | - | - | -
2-Acyl-sn-glycero-3-phosphoethanolamine (n-C12:0) transporter via facilitated diffusion (periplasm) | 2-Acyl-sn-glycero-3-phosphoethanolamine (n-C12:0) [periplasm] → 2-Acyl-sn-glycero-3-phosphoethanolamine (n-C12:0) [cytosol] | several | - | - | -
2-Acyl-sn-glycero-3-phosphoethanolamine (n-C14:0) transporter via facilitated diffusion (periplasm) | 2-Acyl-sn-glycero-3-phosphoethanolamine (n-C14:0) [periplasm] → 2-Acyl-sn-glycero-3-phosphoethanolamine (n-C14:0) [cytosol] | several | - | - | -
2-Acyl-sn-glycero-3-phosphoethanolamine (n-C14:1) transporter via facilitated diffusion (periplasm) | 2-Acyl-sn-glycero-3-phosphoethanolamine (n-C14:1) [periplasm] → 2-Acyl-sn-glycero-3-phosphoethanolamine (n-C14:1) [cytosol] | several | - | - | -
2-Acyl-sn-glycero-3-phosphoethanolamine (n-C16:1) transporter via facilitated diffusion (periplasm) | 2-Acyl-sn-glycero-3-phosphoethanolamine (n-C16:1) [periplasm] → 2-Acyl-sn-glycero-3-phosphoethanolamine (n-C16:1) [cytosol] | several | - | - | -
2-Acyl-sn-glycero-3-phosphoethanolamine (n-C18:0) transporter via facilitated diffusion (periplasm) | 2-Acyl-sn-glycero-3-phosphoethanolamine (n-C18:0) [periplasm] → 2-Acyl-sn-glycero-3-phosphoethanolamine (n-C18:0) [cytosol] | several | - | - | -
2-Acyl-sn-glycero-3-phosphoethanolamine (n-C18:1) transporter via facilitated diffusion (periplasm) | 2-Acyl-sn-glycero-3-phosphoethanolamine (n-C18:1) [periplasm] → 2-Acyl-sn-glycero-3-phosphoethanolamine (n-C18:1) [cytosol] | several | - | - | -
2-Acyl-sn-glycero-3-phosphoglycerol (n-C12:0) transporter via facilitated diffusion (periplasm) | 2-Acyl-sn-glycero-3-phosphoglycerol (n-C12:0) [periplasm] → 2-Acyl-sn-glycero-3-phosphoglycerol (n-C12:0) [cytosol] | several | - | - | -
2-Acyl-sn-glycero-3-phosphoglycerol (n-C14:1) transporter via facilitated diffusion (periplasm) | 2-Acyl-sn-glycero-3-phosphoglycerol (n-C14:1) [periplasm] → 2-Acyl-sn-glycero-3-phosphoglycerol (n-C14:1) [cytosol] | several | - | - | -
2-Acyl-sn-glycero-3-phosphoglycerol (n-C16:0) transporter via facilitated diffusion (periplasm) | 2-Acyl-sn-glycero-3-phosphoglycerol (n-C16:0) [periplasm] → 2-Acyl-sn-glycero-3-phosphoglycerol (n-C16:0) [cytosol] | several | - | - | -
2-Acyl-sn-glycero-3-phosphoglycerol (n-C16:1) transporter via facilitated diffusion (periplasm) | 2-Acyl-sn-glycero-3-phosphoglycerol (n-C16:1) [periplasm] → 2-Acyl-sn-glycero-3-phosphoglycerol (n-C16:1) [cytosol] | several | - | - | -
2-Acyl-sn-glycero-3-phosphoglycerol (n-C18:1) transporter via facilitated diffusion (periplasm) | 2-Acyl-sn-glycero-3-phosphoglycerol (n-C18:1) [periplasm] → 2-Acyl-sn-glycero-3-phosphoglycerol (n-C18:1) [cytosol] | several | - | - | -
2 ketogluconate transporter | 2-Dehydro-D-gluconate [periplasm] + H+ [periplasm] → 2-Dehydro-D-gluconate [cytosol] + H+ [cytosol] | several | - | - | -
4 Oxopentanoate transport via Na symport | 4 Oxopentanoate [periplasm] + Sodium [periplasm] → 4 Oxopentanoate [cytosol] + Sodium [cytosol] | several | - | - | -
Acetaldehyde reversible transport (periplasm) | Acetaldehyde [periplasm] ⇌ Acetaldehyde [cytosol] | several | - | none (spontaneous) | -
N-Acetyl-D-glucosamine transport via PEP:Pyr PTS  (periplasm) | N-Acetyl-D-glucosamine [periplasm] + Phosphoenolpyruvate [cytosol] → N-Acetyl-D-glucosamine 6-phosphate [cytosol] + Pyruvate [cytosol] | several | - | k141_54_255 | -
Adenine transport via proton symport (reversible) (periplasm) | Adenine [periplasm] + H+ [periplasm] → Adenine [cytosol] + H+ [cytosol] | several | - | k141_12_70 | -
Adenosine transport in via proton symport (periplasm) | Adenosine [periplasm] + H+ [periplasm] → Adenosine [cytosol] + H+ [cytosol] | several | - | k141_48_7 | -
AEP transport via ABC system periplasm | 2-Aminoethylphosphonate [periplasm] + ATP [cytosol] + H2O [cytosol] → 2-Aminoethylphosphonate [cytosol] + ADP [cytosol] + H+ [cytosol] + Phosphate [cytosol] | several | - | k141_0_227 | -
D-alanyl-D-alanine (DalaDala) transport via ABC system (periplasm) | D-Alanyl-D-alanine [periplasm] + ATP [cytosol] + H2O [cytosol] → ADP [cytosol] + D-Alanyl-D-alanine [cytosol] + H+ [cytosol] + Phosphate [cytosol] | several | - | k141_0_227 | -
L-alanine transport via ABC system (periplasm) | L-Alanine [periplasm] + ATP [cytosol] + H2O [cytosol] → ADP [cytosol] + L-Alanine [cytosol] + H+ [cytosol] + Phosphate [cytosol] | several | - | k141_4_3 or k141_51_306 or (k141_51_306 and k141_54_158) | -
L-alanine transport in via proton symport (periplasm) | L-Alanine [periplasm] + H+ [periplasm] → L-Alanine [cytosol] + H+ [cytosol] | several | - | k141_46_60 | -
L-alanine transport in via sodium symport (periplasm) | L-Alanine [periplasm] + Sodium [periplasm] → L-Alanine [cytosol] + Sodium [cytosol] | several | - | k141_12_67 | -
Ampicilin transport  periplasm | Ampicillin [periplasm] → Ampicillin [cytosol] | several | - | - | -
L-arginine transport via ABC system (periplasm) | L-Arginine [periplasm] + ATP [cytosol] + H2O [cytosol] → ADP [cytosol] + L-Arginine [cytosol] + H+ [cytosol] + Phosphate [cytosol] | several | 3.6.3.21 | k141_28_145 or k141_5_61 | -
L-aspartate transport via ABC system (periplasm) | L-Aspartate [periplasm] + ATP [cytosol] + H2O [cytosol] → ADP [cytosol] + L-Aspartate [cytosol] + H+ [cytosol] + Phosphate [cytosol] | several | 3.6.3.21 | k141_28_21 or k141_51_304 or k141_5_61 | -
L-aspartate uptake via facillitated diffusion | L-Aspartate [periplasm] ⇌ L-Aspartate [cytosol] | several | - | k141_64_77 | -
Succinate:aspartate antiporter (periplasm) | L-Aspartate [periplasm] + Succinate [cytosol] ⇌ L-Aspartate [cytosol] + Succinate [periplasm] | several | - | k141_5_491 | -
Succinate transport via diffusion in (periplasm) | Succinate [periplasm] ⇌ Succinate [cytosol] | several | - | k141_64_77 | -
Succinate:fumarate antiporter (periplasm) | Fumarate [periplasm] + Succinate [cytosol] ⇌ Fumarate [cytosol] + Succinate [periplasm] | several | - | k141_5_491 | -
Fumarate transport via diffusion in (periplasm) | Fumarate [periplasm] ⇌ Fumarate [cytosol] | several | - | k141_64_77 | -
Succintate transport via proton symport (3 H) (periplasm) | 3 H+ [periplasm] + Succinate [periplasm] → 3 H+ [cytosol] + Succinate [cytosol] | several | - | k141_5_491 | -
Succinate:malate antiporter (periplasm) | L-Malate [periplasm] + Succinate [cytosol] ⇌ L-Malate [cytosol] + Succinate [periplasm] | several | - | k141_5_491 | -
Succinate:D-tartrate antiporter (periplasm) | Succinate [cytosol] + D-tartrate [periplasm] ⇌ Succinate [periplasm] + D-tartrate [cytosol] | several | - | k141_5_491 | -
D Tartrate facilitated transport periplasm | D-tartrate [periplasm] ⇌ D-tartrate [cytosol] | several | - | k141_54_93 | -
L-asparate transport via proton symport (3 H) (periplasm) | L-Aspartate [periplasm] + 3 H+ [periplasm] → L-Aspartate [cytosol] + 3 H+ [cytosol] | several | - | k141_5_491 | -
L-aspartate transport in via proton symport (periplasm) | L-Aspartate [periplasm] + H+ [periplasm] → L-Aspartate [cytosol] + H+ [cytosol] | several | - | k141_76_348 | -
Bicarbonate transport via ABC system (periplasm) | ATP [cytosol] + H2O [cytosol] + Bicarbonate [periplasm] → ADP [cytosol] + H+ [cytosol] + Bicarbonate [cytosol] + Phosphate [cytosol] | several | - | k141_70_1 | -
Calcium transport via ABC system (periplasm) | ATP [cytosol] + Calcium [periplasm] + H2O [cytosol] → ADP [cytosol] + Calcium [cytosol] + H+ [cytosol] + Phosphate [cytosol] | several | 3.6.3.8 | k141_5_91 or k141_61_34 | -
L-Cysteinylglycine (Cys-Gly) transport via ABC system (periplasm) | ATP [cytosol] + Cys Gly [periplasm] + H2O [cytosol] → ADP [cytosol] + Cys Gly [cytosol] + H+ [cytosol] + Phosphate [cytosol] | several | - | k141_0_227 | -
Choline transport via ABC system (periplasm) | ATP [cytosol] + Choline [periplasm] + H2O [cytosol] → ADP [cytosol] + Choline [cytosol] + H+ [cytosol] + Phosphate [cytosol] | several | - | k141_34_7 or (k141_34_6 and k141_34_7) | -
Chloramphenicol transport via diffusion  periplasm to cytosol | Chloramphenicol [periplasm] → Chloramphenicol [cytosol] | several | - | - | -
CO2 transporter via diffusion (periplasm) | CO2 [periplasm] ⇌ CO2 [cytosol] | several | - | none (spontaneous) | -
L-carnitine transport via ABC system (periplasm) | ATP [cytosol] + L-Carnitine [periplasm] + H2O [cytosol] → ADP [cytosol] + L-Carnitine [cytosol] + H+ [cytosol] + Phosphate [cytosol] | several | - | k141_34_7 or (k141_34_6 and k141_34_7) | -
Crotonobetaine transport via ABC system (periplasm) | ATP [cytosol] + Crotonobetaine [periplasm] + H2O [cytosol] → ADP [cytosol] + Crotonobetaine [cytosol] + H+ [cytosol] + Phosphate [cytosol] | several | - | k141_34_6 and k141_34_7 | -
Cronobetaine outward transport (H+ antiport) | Crotonobetaine [periplasm] + H+ [periplasm] ⇌ Crotonobetaine [cytosol] + H+ [cytosol] | several | - | - | -
Copper transport via ABC system (periplasm) | ATP [cytosol] + Copper [periplasm] + H2O [cytosol] → ADP [cytosol] + Copper [cytosol] + H+ [cytosol] + Phosphate [cytosol] | several | 3.6.3.4 | k141_64_163 or k141_76_264 | -
Cytidine transport in via proton symport (periplasm) | Cytidine [periplasm] + H+ [periplasm] → Cytidine [cytosol] + H+ [cytosol] | several | - | k141_48_7 | -
Co transport via diffusion (periplasm to cytosol) | Carbon monoxide [periplasm] ⇌ Carbon monoxide [cytosol] | several | - | none (spontaneous) | -
Deoxyadenosine transport in via proton symport (periplasm) | Deoxyadenosine [periplasm] + H+ [periplasm] → Deoxyadenosine [cytosol] + H+ [cytosol] | several | - | k141_48_7 | -
D-alanine transport via ABC peptide transporter | D-Alanine [periplasm] + ATP [cytosol] + H2O [cytosol] → ADP [cytosol] + D-Alanine [cytosol] + H+ [cytosol] + Phosphate [cytosol] | several | - | k141_74_83 | -
Deoxycytidine transport in via proton symport (periplasm) | Deoxycytidine [periplasm] + H+ [periplasm] → Deoxycytidine [cytosol] + H+ [cytosol] | several | - | k141_48_7 | -
Deoxyguanosine transport in via proton symport (periplasm) | Deoxyguanosine [periplasm] + H+ [periplasm] → Deoxyguanosine [cytosol] + H+ [cytosol] | several | - | k141_48_7 | -
Deoxyinosine transport in via proton symport (periplasm) | Deoxyinosine [periplasm] + H+ [periplasm] → Deoxyinosine [cytosol] + H+ [cytosol] | several | - | k141_48_7 | -
Deoxy D ribose transport via proton symport periplasm | Deoxyribose [periplasm] + H+ [periplasm] → Deoxyribose [cytosol] + H+ [cytosol] | several | - | k141_54_18 | -
Deoxyuridine transport in via proton symport (periplasm) | Deoxyuridine [periplasm] + H+ [periplasm] → Deoxyuridine [cytosol] + H+ [cytosol] | several | - | k141_48_7 | -
1-deoxy-d-xyluose transport | 1-deoxy-D-xylulose [periplasm] + H+ [periplasm] → 1-deoxy-D-xylulose [cytosol] + H+ [cytosol] | several | - | - | -
D-lactate transport via proton symport (periplasm) | H+ [periplasm] + D-Lactate [periplasm] → H+ [cytosol] + D-Lactate [cytosol] | several | - | k141_28_108 | -
Ethanol reversible transport via diffusion (periplasm) | Ethanol [periplasm] ⇌ Ethanol [cytosol] | several | - | none (spontaneous) | -
Fatty-acid--CoA ligase (butanoate transport via vectoral Co-A coupling) | ATP [cytosol] + Butyrate (n-C4:0) [periplasm] + CoA [cytosol] + H+ [periplasm] → AMP [cytosol] + Butanoyl-CoA [cytosol] + H+ [cytosol] + Diphosphate [cytosol] | several | - | k141_39_41 | -
Fatty-acid--CoA ligase (isovalerate transport via vectoral Co-A coupling) | 3-Methylbutanoic acid [periplasm] + ATP [cytosol] + CoA [cytosol] + H+ [periplasm] → AMP [cytosol] + H+ [cytosol] + Isovaleryl-CoA [cytosol] + Diphosphate [cytosol] | several | - | k141_39_41 | -
Fatty-acid--CoA ligase (pentanoate / valerate transport via vectoral Co-A coupling) | ATP [cytosol] + CoA [cytosol] + H+ [periplasm] + Pentanoate [periplasm] → AMP [cytosol] + H+ [cytosol] + Diphosphate [cytosol] + Pentanoyl-CoA [cytosol] | several | - | k141_39_41 or k141_47_408 or k141_5_446 | -
Formaldehyde transport via diffusion (periplasm) | Formaldehyde [periplasm] ⇌ Formaldehyde [cytosol] | several | - | none (spontaneous) | -
Iron (III) transport via ABC system (GTP) (periplasm) | Iron (Fe3+) [periplasm] + GTP [cytosol] + H2O [cytosol] → Iron (Fe3+) [cytosol] + GDP [cytosol] + H+ [cytosol] + Phosphate [cytosol] | several | - | k141_74_149 | -
Enterochelin transport2 via ABC system periplasm | ATP [cytosol] + Enterochelin [cytosol] + H2O [cytosol] → ADP [cytosol] + Enterochelin [periplasm] + H+ [cytosol] + Phosphate [cytosol] | several | - | k141_47_45 | -
Fructose transport via PEP:Pyr PTS (f6p generating) (periplasm) | D-Fructose [periplasm] + Phosphoenolpyruvate [cytosol] → D-Fructose 6-phosphate [cytosol] + Pyruvate [cytosol] | several | - | k141_54_255 | -
D-fructose transport via PEP:Pyr PTS (periplasm) | D-Fructose [periplasm] + Phosphoenolpyruvate [cytosol] → D-Fructose 1-phosphate [cytosol] + Pyruvate [cytosol] | several | - | k141_54_255 | -
L-fucose transport via proton symport (periplasm) | L-Fucose [periplasm] + H+ [periplasm] → L-Fucose [cytosol] + H+ [cytosol] | several | - | k141_47_237 | -
Fumarate transport via proton symport (3 H) (periplasm) | Fumarate [periplasm] + 3 H+ [periplasm] → Fumarate [cytosol] + 3 H+ [cytosol] | several | - | k141_5_491 | -
D-galactarte transport via proton symport, reversible (periplasm) | D-Galactarate [periplasm] + H+ [periplasm] → D-Galactarate [cytosol] + H+ [cytosol] | several | - | k141_28_138 or k141_39_69 | -
D-galactose transport via ABC system (periplasm) | ATP [cytosol] + D-Galactose [periplasm] + H2O [cytosol] → ADP [cytosol] + D-Galactose [cytosol] + H+ [cytosol] + Phosphate [cytosol] | several | 3.6.3.17 | k141_54_158 | -
D-galactose transport in via proton symport (periplasm) | D-Galactose [periplasm] + H+ [periplasm] → D-Galactose [cytosol] + H+ [cytosol] | several | - | k141_65_111 | -
D-glucuronate transport via proton symport, reversible (periplasm) | D-Glucuronate [periplasm] + H+ [periplasm] → D-Glucuronate [cytosol] + H+ [cytosol] | several | - | k141_51_51 | -
D-glucose transport via PEP:Pyr PTS (periplasm) | D-Glucose [periplasm] + Phosphoenolpyruvate [cytosol] → D-Glucose 6-phosphate [cytosol] + Pyruvate [cytosol] | several | - | k141_54_255 | -
D-glucose transport in via proton symport (periplasm) | D-Glucose [periplasm] + H+ [periplasm] → D-Glucose [cytosol] + H+ [cytosol] | several | - | k141_0_103 or k141_65_111 | -
L-glutamine transport via ABC system (periplasm) | ATP [cytosol] + L-Glutamine [periplasm] + H2O [cytosol] → ADP [cytosol] + L-Glutamine [cytosol] + H+ [cytosol] + Phosphate [cytosol] | several | 3.6.3.21 | k141_47_289 | -
4-aminobutyrate/glutamate antiport (periplasm) | 4-Aminobutanoate [cytosol] + L-Glutamate [periplasm] ⇌ 4-Aminobutanoate [periplasm] + L-Glutamate [cytosol] | several | - | k141_17_5 | -
Glutarate reversible transport via symport  periplasm | Glutarate [periplasm] + H+ [periplasm] → Glutarate [cytosol] + H+ [cytosol] | several | - | - | -
L-glutamate transport via ABC system (periplasm) | ATP [cytosol] + L-Glutamate [periplasm] + H2O [cytosol] → ADP [cytosol] + L-Glutamate [cytosol] + H+ [cytosol] + Phosphate [cytosol] | several | 3.6.3.21 | k141_28_21 or k141_51_304 or k141_5_61 | -
L-glutamate transport via proton symport, reversible (periplasm) | L-Glutamate [periplasm] + H+ [periplasm] → L-Glutamate [cytosol] + H+ [cytosol] | several | - | k141_76_348 | -
Glyceraldehyde facilitated diffusion (periplasm) | D-Glyceraldehyde [periplasm] ⇌ D-Glyceraldehyde [cytosol] | several | - | k141_39_58 | -
Glycerol-3-phosphate : phosphate antiporter (periplasm) | Glycerol 3-phosphate [periplasm] + Phosphate [cytosol] → Glycerol 3-phosphate [cytosol] + Phosphate [periplasm] | several | - | k141_47_321 | -
Glycolate transport via proton symport, reversible (periplasm) | Glycolate [periplasm] + H+ [periplasm] → Glycolate [cytosol] + H+ [cytosol] | several | - | k141_28_108 | -
Glycerol transport via channel (periplasm) | Glycerol [cytosol] ⇌ Glycerol [periplasm] | several | - | k141_39_58 (can also be spontaneous) | -
Glutathione export via ABC system (cytoplasm to periplasm) | ATP [cytosol] + Reduced glutathione [cytosol] + H2O [cytosol] → ADP [cytosol] + Reduced glutathione [periplasm] + H+ [cytosol] + Phosphate [cytosol] | several | - | k141_17_19 or k141_47_45 or k141_54_61 | -
Guanine transport in via proton symport (periplasm) | Guanine [periplasm] + H+ [periplasm] → Guanine [cytosol] + H+ [cytosol] | several | - | k141_12_70 | -
Guanine transport via diffusion (periplasm) | Guanine [periplasm] ⇌ Guanine [cytosol] | several | - | k141_12_70 | -
H2O transport via diffusion (periplasm) | H2O [periplasm] ⇌ H2O [cytosol] | several | - | k141_39_58 (can also be spontaneous) | -
Hydrogen transport diffusion (periplasm) | Hydrogen [periplasm] ⇌ Hydrogen [cytosol] | several | - | (k141_57_33 and k141_57_35) (can also be spontaneous) | -
Mercury  Hg2  transport via diffusion  periplasm to cytoplasm | Mercury charged 2 [periplasm] → Mercury charged 2 [cytosol] | several | - | - | -
L-histidine transport via ABC system (periplasm) | ATP [cytosol] + H2O [cytosol] + L-Histidine [periplasm] → ADP [cytosol] + H+ [cytosol] + L-Histidine [cytosol] + Phosphate [cytosol] | several | 3.6.3.21 | k141_4_3 or k141_5_61 | -
L-isoleucine transport via ABC system (periplasm) | ATP [cytosol] + H2O [cytosol] + L-Isoleucine [periplasm] → ADP [cytosol] + H+ [cytosol] + L-Isoleucine [cytosol] + Phosphate [cytosol] | several | - | k141_51_306 or k141_5_61 or k141_74_83 or (k141_4_3 and k141_51_306) or (k141_51_306 and k141_54_158) | -
Indole transport via proton symport, irreversible (periplasm) | H+ [periplasm] + Indole [periplasm] → H+ [cytosol] + Indole [cytosol] | several | - | k141_62_29 or (k141_0_236 and k141_62_29) or (k141_62_29 and k141_9_25) | -
L-alanyl-D-glutamate transport in via proton symport (periplasm) | L-alanine-D-glutamate [periplasm] + H+ [periplasm] → L-alanine-D-glutamate [cytosol] + H+ [cytosol] | several | - | k141_46_60 | -
L-alanyl-L-glutamate transport in via proton symport (periplasm) | L-alanine-L-glutamate [periplasm] + H+ [periplasm] → L-alanine-L-glutamate [cytosol] + H+ [cytosol] | several | - | k141_46_60 | -
Lactose transport via proton aniport (periplasm) | H+ [periplasm] + Lactose [cytosol] → H+ [cytosol] + Lactose [periplasm] | several | - | k141_64_19 | -
L-leucine transport via ABC system (periplasm) | ATP [cytosol] + H2O [cytosol] + L-Leucine [periplasm] → ADP [cytosol] + H+ [cytosol] + L-Leucine [cytosol] + Phosphate [cytosol] | several | - | k141_4_3 or k141_51_306 or k141_5_61 or k141_74_83 or (k141_4_3 and k141_51_306) or (k141_51_306 and k141_54_158) | -
L-Lyxose transport via proton symport (periplasm) | H+ [periplasm] + L-Lyxose [periplasm] → H+ [cytosol] + L-Lyxose [cytosol] | several | - | k141_47_418 | -
L-lactate reversible transport via proton symport (periplasm) | H+ [periplasm] + L-Lactate [periplasm] → H+ [cytosol] + L-Lactate [cytosol] | several | - | k141_28_108 | -
Maltohexaose transport via ABC system (periplasm) | ATP [cytosol] + H2O [cytosol] + Maltohexaose [periplasm] → ADP [cytosol] + H+ [cytosol] + Maltohexaose [cytosol] + Phosphate [cytosol] | several | - | k141_28_159 or k141_67_7 | -
Maltose transport via ABC system (periplasm) | ATP [cytosol] + H2O [cytosol] + Maltose [periplasm] → ADP [cytosol] + H+ [cytosol] + Maltose [cytosol] + Phosphate [cytosol] | several | 3.6.3.19 | k141_28_159 or k141_67_7 | -
Maltose transport via PEP:Pyr PTS (periplasm) | Maltose [periplasm] + Phosphoenolpyruvate [cytosol] → Maltose 6'-phosphate [cytosol] + Pyruvate [cytosol] | several | - | k141_54_255 | -
Malate transport via proton symport (3 H) (periplasm) | 3 H+ [periplasm] + L-Malate [periplasm] → 3 H+ [cytosol] + L-Malate [cytosol] | several | - | k141_5_491 | -
D-mannose transport via PEP:Pyr PTS (periplasm) | D-Mannose [periplasm] + Phosphoenolpyruvate [cytosol] → D-Mannose 6-phosphate [cytosol] + Pyruvate [cytosol] | several | - | k141_54_255 | -
Methanol reversible transport via diffusion (periplasm) | Methanol [periplasm] ⇌ Methanol [cytosol] | several | - | none (spontaneous) | -
1-O-methyl-Beta-D-glucuronate transport via proton symport (periplasm) | H+ [periplasm] + 1-O-methyl-Beta-D-glucuronate [periplasm] → H+ [cytosol] + 1-O-methyl-Beta-D-glucuronate [cytosol] | several | - | k141_5_244 | -
L-methionine transport via ABC system (periplasm) | ATP [cytosol] + H2O [cytosol] + L-Methionine [periplasm] → ADP [cytosol] + H+ [cytosol] + L-Methionine [cytosol] + Phosphate [cytosol] | several | - | k141_54_293 or k141_5_61 or (k141_28_145 and k141_54_12) or (k141_54_12 and k141_54_293) | -
Magnesium transport in via proton symport (periplasm) | H+ [periplasm] + Magnesium [periplasm] → H+ [cytosol] + Magnesium [cytosol] | several | - | k141_39_20 | -
Passive diffusion | M-Xylene [periplasm] ⇌ M-Xylene [cytosol] | several | - | - | -
Nitrogen exchange, diffusion (periplasm) | Nitrogen [periplasm] ⇌ Nitrogen [cytosol] | several | - | - | -
Ammonia transport out via proton antiport | H+ [periplasm] + Ammonium [cytosol] → H+ [cytosol] + Ammonium [periplasm] | several | - | k141_54_284 | -
Nitrate transport via ABC system (periplasm) | ATP [cytosol] + H2O [cytosol] + Nitrate [periplasm] → ADP [cytosol] + H+ [cytosol] + Nitrate [cytosol] + Phosphate [cytosol] | several | 3.6.3.26 | k141_0_227 or k141_67_7 or k141_70_1 | -

Subsystem: Transport, Inner Membrane